One subsystem of 463025.4 (emmamglass/ProbioticsAndWomensHealth), a genome-scale metabolic model of Bordetella bronchialis: 3 reactions and 8 genes.
The model file names no subsystems; reactions are grouped by the subsystem or pathway that their identifiers have in BiGG, VMH, KEGG or MetaCyc, so a group may be only a fragment of its pathway.
Identifiers like rrs:RoseRS_4176 are KEGG genes, often of other species, which seem to stand in for this genome's matching genes.

1. Succinyl-Coa:Malate Coa-Transferase, EC 2.8.3.-, 2.8.3.22
   Succinyl-CoA + L-Malate ⇌ Malyl-CoA + Succinate  (cytosol)
   Genes: rrs:RoseRS_4176 or cau:Caur_0178 or rca:Rcas_0910 or rrs:RoseRS_4175 or cag:Cagg_1331

2. Propanoyl-Coa:Nadp+ 2-Oxidoreductase, Nucleus, EC 1.3.1.-, 1.3.1.84
   NADP + Propionyl-CoA ⇌ NADPH + H+ + Acrylyl-CoA  (cytosol)
   Genes: age:AA314_03269 or mbd:MEBOL_000911

3. (3S)-citramalyl-CoA hydro-lyase (mesaconyl-C4-CoA-forming), EC 4.2.1.153
   (E)-3-carboxybut-2-enoyl-CoA + H2O ⇌ L-Citramalyl-CoA  (cytosol)
   Genes: bbro:BAU06_00055

Subsystem: Carbon fixation pathways in prokaryotes